One subsystem of KBase model GCF_001442785.1, a genome-scale metabolic model of Lysobacter capsici: 14 reactions and 17 genes.
The model file names no subsystems; reactions are grouped by the subsystem or pathway that their identifiers have in BiGG, VMH, KEGG or MetaCyc, so a group may be only a fragment of its pathway.

1. ATP:D-ribose 5-phosphotransferase, EC 2.7.1.15
   ATP + D-Ribose ⇌ ADP + H+ + ribose-5-phosphate  (cytosol)
   Genes: LC55x_RS01500 and LC55x_RS05205

2. D-ribose-5-phosphate aldose-ketose-isomerase, EC 5.3.1.6
   ribose-5-phosphate ⇌ D-Ribulose5-phosphate  (cytosol)
   Genes: LC55x_RS04405

3. D-Ribulose-5-phosphate 3-epimerase, EC 5.1.3.1
   D-Ribulose5-phosphate ⇌ D-Xylulose5-phosphate  (cytosol)
   Genes: LC55x_RS19720

4. D-Xylulose 5-phosphate D-glyceraldehyde-3-phosphate-lyase (adding phosphate; acetyl-phosphate-forming), EC 4.1.2.22, 4.1.2.9
   Phosphate + D-Xylulose5-phosphate → H2O + Glyceraldehyde3-phosphate + Acetylphosphate  (cytosol)
   Genes: LC55x_RS24205

5. 2-dehydro-3-deoxy-D-gluconate-6-phosphate D-glyceraldehyde-3-phosphate-lyase, EC 4.1.2.-, 4.1.2.14
   2-Keto-3-deoxy-6-phosphogluconate ⇌ Pyruvate + Glyceraldehyde3-phosphate  (cytosol)
   Genes: LC55x_RS00675

6. sedoheptulose-7-phosphate:D-glyceraldehyde-3-phosphate glyceronetransferase, EC 2.2.1.2
   Glyceraldehyde3-phosphate + Sedoheptulose7-phosphate ⇌ D-fructose-6-phosphate + D-Erythrose4-phosphate  (cytosol)
   Genes: LC55x_RS22185

7. Sedoheptulose-7-phosphate:D-glyceraldehyde-3-phosphate glycolaldehyde transferase, EC 2.2.1.1
   Glyceraldehyde3-phosphate + Sedoheptulose7-phosphate ⇌ ribose-5-phosphate + D-Xylulose5-phosphate  (cytosol)
   Genes: LC55x_RS04715

8. ATP:D-ribose-5-phosphate diphosphotransferase, EC 2.7.6.1
   ATP + ribose-5-phosphate ⇌ AMP + H+ + PRPP  (cytosol)
   Genes: LC55x_RS17725 and LC55x_RS24210

9. ATP:2-dehydro-3-deoxy-D-gluconate 6-phosphotransferase, EC 2.7.1.178, 2.7.1.45
   ATP + 2-keto-3-deoxygluconate ⇌ ADP + H+ + 2-Keto-3-deoxy-6-phosphogluconate  (cytosol)
   Genes: LC55x_RS06830

10. Deoxyribokinase, EC 2.7.1.15
   ADP + H+ + deoxyribose-5-phosphate ⇌ ATP + Thyminose  (cytosol)
   Genes: LC55x_RS01500 and LC55x_RS05205

11. beta-D-Glucose-6-phosphate:NADP+ 1-oxoreductase, EC 1.1.1.49
   NADP + beta-D-Glucose 6-phosphate ⇌ NADPH + H+ + 6-phospho-D-glucono-1-5-lactone  (cytosol)
   Genes: LC55x_RS00655 and LC55x_RS13135

12. 6-Phospho-D-glucono-1,5-lactone lactonohydrolase, EC 3.1.1.31
   H2O + 6-phospho-D-glucono-1-5-lactone → H+ + 6-Phospho-D-gluconate  (cytosol)
   Genes: LC55x_RS13145 and LC55x_RS00660

13. 6-Phospho-D-gluconate hydro-lyase(2-dehydro-3-deoxy-6-phospho-D-gluconate-forming), EC 4.2.1.12
   6-Phospho-D-gluconate → H2O + 2-Keto-3-deoxy-6-phosphogluconate  (cytosol)
   Genes: LC55x_RS00665

14. 6-Phospho-D-gluconate:NADP+ 2-oxidoreductase (decarboxylating), EC 1.1.1.351, 1.1.1.44
   NADP + 6-Phospho-D-gluconate → NADPH + CO2 + D-Ribulose5-phosphate  (cytosol)
   Genes: LC55x_RS20115

Subsystem: Pentose phosphate pathway